De Novo Triacylglycerol Biosynthesis TG(22:2(13Z,16Z)/22:6(4Z,7Z,10Z,13Z,16Z,19Z)/22:2(13Z,16Z)) (PW139950)

Organism: Mus musculus
Category: Metabolic
Propagated by homology from PW026085

Summary
A triglyceride (TG, triacylglycerol, TAG, or triacylglyceride) is an ester derived from glycerol and three fatty acids. Triglycerides are the main constituents of body fat in humans and other animals, as well as vegetable fat. They are also present in the blood to enable the bidirectional transference of adipose fat and blood glucose from the liver, and are a major component of human skin oils. (Wikipedia) De novo biosynthesis of triglycerides is also known as the phosphatidic acid pathway, and it is mainly associated with the liver and adipose tissue. All membrane-localized enzymes are coloured dark green in the image. First, dihydroxyacetone phosphate (or glycerone phosphate) from glycolysis is used by the cytosolic enzyme glycerol-3-phosphate dehydrogenase [NAD(+)] to synthesize sn-glycerol 3-phosphate. Second, the mitochondrial outer membrane enzyme glycerol-3-phosphate acyltransferase esterifies an acyl-group to the sn-1 position of sn-glycerol 3-phosphate to form 1-acyl-sn-glycerol 3-phosphate (lysophosphatidic acid or LPA). The next three steps are localized to the endoplasmic reticulum membrane. The enzyme 1-acyl-sn-glycerol-3-phosphate acyltransferase converts LPA into phosphatidic acid (1,2-diacyl-sn-glycerol 3-phosphate) by esterifying an acyl-group to the sn-2 position of the glycerol backbone. Next, magnesium-dependent phosphatidate phosphatase catalyzes the conversion of phosphatidic acid into diacylglycerol. Last, the enzyme diacylglycerol O-acyltransferase synthesizes triacylglycerol from diacylglycerol and a fatty acyl-CoA.

Proteins
Glycerol-3-phosphate dehydrogenase [NAD(+)], cytoplasmic (Gpd1, P13707); Glycerol-3-phosphate dehydrogenase [NAD(+)], cytoplasmic (Gpd1, Q5DTS5); Glycerol-3-phosphate acyltransferase; 1-acyl-sn-glycerol-3-phosphate acyltransferase

Genes in the diagram
Gpam, Agpat1, Lpin1, Dgat1

Metabolites
Coenzyme A; DG(22:2(13Z,16Z)/22:6(4Z,7Z,10Z,13Z,16Z,19Z)/0:0); Dihydroxyacetone phosphate; Docosadienoyl-CoA; Docosahexaenoyl-CoA; Glycerol 3-phosphate; Hydrogen Ion; LysoPA(22:2(13Z,16Z)/0:0); NAD; NADH; PA(22:2(13Z,16Z)/22:6(4Z,7Z,10Z,13Z,16Z,19Z)); Phosphate; TG(22:2(13Z,16Z)/22:6(4Z,7Z,10Z,13Z,16Z,19Z)/22:2(13Z,16Z)); Water

Reactions among these elements
1. Dihydroxyacetone phosphate + NADH => Glycerol 3-phosphate + NAD; enzyme: Glycerol-3-phosphate dehydrogenase [NAD(+)], cytoplasmic (Gpd1)
2. Docosadienoyl-CoA + Glycerol 3-phosphate => Coenzyme A + LysoPA(22:2(13Z,16Z)/0:0); enzyme: Glycerol-3-phosphate acyltransferase (Gpam)
3. LysoPA(22:2(13Z,16Z)/0:0) + Docosahexaenoyl-CoA => Coenzyme A + PA(22:2(13Z,16Z)/22:6(4Z,7Z,10Z,13Z,16Z,19Z)); enzyme: 1-Acyl-sn-glycerol-3-phosphate acyltransferase (Agpat2)
4. PA(22:2(13Z,16Z)/22:6(4Z,7Z,10Z,13Z,16Z,19Z)) + Water => DG(22:2(13Z,16Z)/22:6(4Z,7Z,10Z,13Z,16Z,19Z)/0:0) + Phosphate; enzyme: Phosphatidate phosphatase (Lpin1)
5. DG(22:2(13Z,16Z)/22:6(4Z,7Z,10Z,13Z,16Z,19Z)/0:0) + Docosadienoyl-CoA => TG(22:2(13Z,16Z)/22:6(4Z,7Z,10Z,13Z,16Z,19Z)/22:2(13Z,16Z)) + Coenzyme A; enzyme: Diacylglycerol O-acyltransferase